90245.4 (emmamglass/PATHGENN): Taurine and hypotaurine metabolism
Organism: Oligella urethralis
3 reactions and 4 genes.
The model file names no subsystems; reactions are grouped by the subsystem or pathway that their identifiers have in BiGG, VMH, KEGG or MetaCyc, so a group may be only a fragment of its pathway.
Identifiers like our:CEQ07_11415 are KEGG genes, often of other species, which seem to stand in for this genome's matching genes.

1. (5-L-Glutamyl)-Peptide:Taurine 5-Glutamyltransferase, EC 2.3.2.2
   Taurine + (5-L-Glutamyl)-peptide <-> 5-Glutamyl-taurine + Peptide  (cytosol)
   Genes: our:CEQ07_11415

2. Acetate Kinase (Ec:2.7.2.1), EC 2.7.2.15
   ATP + Acetate <-> Acetylphosphate + ADP  (cytosol)
   Genes: achr:C2U31_11105 or our:CEQ07_11570

3. Taurine:2-oxoglutarate aminotransferase, EC 2.6.1.55
   2-Oxoglutarate + Taurine <-> Sulfoacetaldehyde + L-Glutamate  (cytosol)
   Genes: our:CEQ07_00370

Genes: our:CEQ07_11415, achr:C2U31_11105, our:CEQ07_11570, our:CEQ07_00370